Cardiolipin Biosynthesis CL(11:0/i-14:0/18:2(9Z,11Z)/i-22:0) (SMP0614441)

Organism: Rattus norvegicus
Category: Metabolite Pathway / Metabolic
Propagated by homology from SMP0187637

Summary:
Cardiolipin (CL) is an important component of the inner mitochondrial membrane where it constitutes about 20% of the total lipid composition. It is essential for the optimal function of numerous enzymes that are involved in mitochondrial energy metabolism (Wikipedia). Cardiolipin biosynthesis occurs mainly in the mitochondria, but there also exists an alternative synthesis route for CDP-diacylglycerol that takes place in the endoplasmic reticulum. This second route may supplement this pathway. All membrane-localized enzymes are coloured dark green in the image. First, dihydroxyacetone phosphate (or glycerone phosphate) from glycolysis is used by the cytosolic enzyme glycerol-3-phosphate dehydrogenase [NAD(+)] to synthesize sn-glycerol 3-phosphate. Second, the mitochondrial outer membrane enzyme glycerol-3-phosphate acyltransferase esterifies an acyl-group to the sn-1 position of sn-glycerol 3-phosphate to form 1-acyl-sn-glycerol 3-phosphate (lysophosphatidic acid or LPA). Third, the enzyme 1-acyl-sn-glycerol-3-phosphate acyltransferase converts LPA into phosphatidic acid (PA or 1,2-diacyl-sn-glycerol 3-phosphate) by esterifying an acyl-group to the sn-2 position of the glycerol backbone. PA is then transferred to the inner mitochondrial membrane to continue cardiolipin synthesis. Fourth, magnesium-dependent phosphatidate cytidylyltransferase catalyzes the conversion of PA into CDP-diacylglycerol. Fifth, CDP-diacylglycerol--glycerol-3-phosphate 3-phosphatidyltransferase synthesizes phosphatidylglycerophosphate (PGP). Sixth, phosphatidylglycerophosphatase and protein-tyrosine phosphatase dephosphorylates PGP to form phosphatidylglycerol (PG). Last, cardiolipin synthase catalyzes the synthesis of cardiolipin by transferring a phosphatidyl group from a second CDP-diacylglycerol to PG. It requires a divalent metal cation cofactor.

References:
PMID 15057822, PMID 22673903, PMID 15489334, PMID 15632090